AGORA 1.03 Helicobacter pylori 26695: genome-scale metabolic model of Helicobacter pylori 26695
AGORA reconstructs the metabolism of human gut microbes semi-automatically (Magnusdottir et al. 2017, PMID 27893703).

The model has 1025 reactions, 937 metabolites and 447 genes. Metabolites by compartment: cytosol 833, extracellular space 104.

Subsystems (reactions, genes):
- Glycerophospholipid metabolism: 181, 14
- Exchange/demand reaction: 117, 95
- Transport, extracellular: 110, 34
- Fatty acid synthesis: 106, 6
- Nucleotide interconversion: 54, 16
- Cell wall biosynthesis: 30, 15
- Folate metabolism: 24, 16
- Biotin metabolism: 19, 10
- Arginine and proline metabolism: 19, 15
- Glycolysis/gluconeogenesis: 19, 14
- Peptide metabolism: 18, 3
- Lipopolysaccharide biosynthesis: 17, 16
- Pentose phosphate pathway: 17, 10
- Citric acid cycle: 15, 11
- Terpenoid backbone biosynthesis: 15, 8
- NAD metabolism: 12, 7
- Valine, leucine, and isoleucine metabolism: 11, 5
- Purine synthesis: 11, 2
- Alanine and aspartate metabolism: 11, 7
- Glycine, serine, alanine, and threonine metabolism: 11, 11
- Lysine metabolism: 11, 8
- Vitamin B2 metabolism: 11, 8
- Pyrimidine synthesis: 11, 12
- Vitamin B6 metabolism: 10, 6
- CoA synthesis: 10, 8
- Purine catabolism: 10, 2
- Methionine and cysteine metabolism: 10, 6
- Tryptophan metabolism: 9, 8
- Fatty acid oxidation: 9, 5
- Phenylalanine metabolism: 8, 7
- Heme synthesis: 8, 7
- Thiamine metabolism: 7, 8
- Pyruvate metabolism: 5, 13
- Reactions with no subsystem: 5, 24
- Pyrimidine catabolism: 5, 2
- Fructose and mannose metabolism: 5, 4
- Glyoxylate and dicarboxylate metabolism: 5, 0
- Aminosugar metabolism: 5, 5
- Glutamate metabolism: 5, 4
- Unassigned: 5, 2
- Glutathione metabolism: 4, 4
- Ubiquinone and other terpenoid-quinone biosynthesis: 4, 3
- Oxidative phosphorylation: 4, 5
- Cholesterol metabolism: 4, 2
- Propanoate metabolism: 3, 7
- Nucleotide salvage pathway: 3, 2
- Urea cycle: 3, 2
- Tetrahydrobiopterin metabolism: 3, 2
- Tyrosine metabolism: 3, 1
- ROS detoxification: 3, 5
- Pentose and glucuronate interconversions: 2, 2
- Miscellaneous: 2, 3
- Galactose metabolism: 2, 2
- tRNA Charging: 2, 2
- Sulfur metabolism: 2, 2
- Others: 2, 1
- Benzoate degradation: 1, 1
- Tropane, piperidine and pyridine alkaloid biosynthesis: 1, 0
- Methane metabolism: 1, 0
- beta-Alanine metabolism: 1, 1
- Aminobenzoate degradation: 1, 1
- Nitrogen metabolism: 1, 0
- Vitamin B12 metabolism: 1, 1
- Histidine metabolism: 1, 1

Biomass reaction biomass525: 0.0078094 acyl carrier protein + 0.092476 Peptidoglycan polymer (n subunits) + 0.50006 L-alanine + 0.0078094 S-Adenosyl-L-methionine + 0.28827 L-argininium(1+) + 0.23468 L-asparagine + 0.23468 L-aspartate(1-) + 40.1701 ATP + 0.0078094 calcium(2+) + 0.0078094 Chloride + 0.0078094 Coenzyme A + 0.0078094 Co2+ + 0.12988 CTP + 0.0078094 Cu2+ + 0.08898 L-cysteine + 0.011747 dATP + 0.011747 dCTP + 0.011747 dGTP + DNA replication + 0.011747 dTTP + 0.0078094 Flavin adenine dinucleotide oxidized + 0.0078094 Fe2+ + 0.0078094 Fe3+ + 0.25601 L-glutamine + 0.25601 L-glutamate(1-) + 0.5958 Glycine + 0.2091 GTP + 34.7965 Water + 0.092623 L-histidine + 0.28255 L-isoleucine + 0.0078094 potassium + 0.43866 L-leucine + 0.33355 L-lysinium(1+) + 0.14934 L-methionine + 0.0078094 magnesium + 0.0078094 Mn2+ + 0.0078094 Nicotinamide adenine dinucleotide + 0.0078094 Nicotinamide adenine dinucleotide phosphate + 0.18056 L-phenylalanine + 0.21543 L-proline + Protein biosynthesis + 0.0078094 Pyridoxal 5-phosphate + 0.0078094 Riboflavin + RNA transcription + 0.2097 L-serine + 0.0078094 sulfate + 0.24665 L-threonine + 0.055157 L-tryptophan + 0.13425 L-tyrosine + 0.092476 Undecaprenyl diphosphate + 0.14027 UTP + 0.4116 L-valine + 0.0078094 Zinc => 0.092476 Peptidoglycan polymer (n-1 subunits) + 40 ADP + 0.0078094 apoprotein + Produced biomass + 40 proton + 39.9922 hydrogenphosphate + 0.6024 Diphosphate